GCA_001314995.1 (dienerlab/2026_strain_course): GDP-glucose biosynthesis
Organism: an organism or community that the file does not name
42 reactions and 2 genes.

1. ATP:D-glucose 6-phosphotransferase (rxn00216_c0), EC 2.7.1.1, 2.7.1.2
   D-Glucose + ATP → H+ + ADP + D-glucose-6-phosphate  (cytosol)
   Genes: CP012938_1_2598
   KEGG R00299; MetaNetX MNXR100612

2. alpha-D-Glucose 1-phosphate 1,6-phosphomutase (rxn00704_c0), EC 5.4.2.2
   Glucose-1-phosphate ⇌ D-glucose-6-phosphate  (cytosol)
   Genes: CP012938_1_1607
   KEGG R08639; MetaNetX MNXR102548

3. ITP:D-glucose 6-phosphotransferase (rxn00518_c0), EC 2.7.1.1, 2.7.1.2
   D-Glucose + ITP → H+ + D-glucose-6-phosphate + IDP  (cytosol)
   Genes: CP012938_1_2598
   KEGG R00725; MetaNetX MNXR105324

4. ATP:D-fructose 6-phosphotransferase (rxn00547_c0), EC 2.7.1.1, 2.7.1.2
   ATP + D-Fructose → H+ + ADP + D-fructose-6-phosphate  (cytosol)
   Genes: CP012938_1_2598
   KEGG R00760; MetaNetX MNXR106668

5. ITP:D-fructose 6-phosphotransferase (rxn00635_c0), EC 2.7.1.1, 2.7.1.2
   D-Fructose + ITP → H+ + IDP + D-fructose-6-phosphate  (cytosol)
   Genes: CP012938_1_2598
   KEGG R00876; MetaNetX MNXR106729

6. D-Ribose 1,5-phosphomutase (rxn00778_c0), EC 5.4.2.2
   Ribose 1-phosphate ⇌ ribose-5-phosphate  (cytosol)
   Genes: CP012938_1_1607
   MetaNetX MNXR106810

7. dATP:D-glucose 6-phosphotransferase (rxn00841_c0), EC 2.7.1.1, 2.7.1.2
   D-Glucose + dATP → H+ + D-glucose-6-phosphate + dADP  (cytosol)
   Genes: CP012938_1_2598
   KEGG R01139; MetaNetX MNXR105325

8. dATP:D-fructose 6-phosphotransferase (rxn00842_c0), EC 2.7.1.1, 2.7.1.2
   D-Fructose + dATP → H+ + D-fructose-6-phosphate + dADP  (cytosol)
   Genes: CP012938_1_2598
   KEGG R01140; MetaNetX MNXR106836

9. ATP:D-mannose 6-phosphotransferase (rxn00975_c0), EC 2.7.1.1, 2.7.1.2
   ATP + D-Mannose → H+ + ADP + D-mannose-6-phosphate  (cytosol)
   Genes: CP012938_1_2598
   KEGG R01326; MetaNetX MNXR95795

10. ITP:D-mannose 6-phosphotransferase (rxn00976_c0), EC 2.7.1.1, 2.7.1.2
   ITP + D-Mannose → H+ + IDP + D-mannose-6-phosphate  (cytosol)
   Genes: CP012938_1_2598
   KEGG R01327; MetaNetX MNXR105328

11. dATP:D-mannose 6-phosphotransferase (rxn00978_c0), EC 2.7.1.1, 2.7.1.2
   dATP + D-Mannose → H+ + D-mannose-6-phosphate + dADP  (cytosol)
   Genes: CP012938_1_2598
   KEGG R01330; MetaNetX MNXR105329

12. ATP:beta-D-glucose 6-phosphotransferase (rxn01169_c0), EC 2.7.1.1, 2.7.1.2
   beta-D-Glucose + ATP → H+ + ADP + beta-D-Glucose 6-phosphate  (cytosol)
   Genes: CP012938_1_2598
   KEGG R01600; MetaNetX MNXR107081

13. alpha-D-glucose 1,6-phosphomutase (rxn12204_c0), EC 5.4.2.2
   Glucose-1-phosphate ⇌ beta-D-Glucose 6-phosphate  (cytosol)
   Genes: CP012938_1_1607

14. ATP:D-glucosamine 6-phosphotransferase (rxn01439_c0), EC 2.7.1.1, 2.7.1.2
   ATP + GLUM → H+ + ADP + D-Glucosamine phosphate  (cytosol)
   Genes: CP012938_1_2598
   KEGG R01961; MetaNetX MNXR100613

15. ITP:D-glucosamine 6-phosphotransferase (rxn01442_c0), EC 2.7.1.1, 2.7.1.2
   ITP + GLUM → H+ + IDP + D-Glucosamine phosphate  (cytosol)
   Genes: CP012938_1_2598
   KEGG R01964; MetaNetX MNXR105330

16. dATP:D-glucosamine 6-phosphotransferase (rxn01443_c0), EC 2.7.1.1, 2.7.1.2
   dATP + GLUM → H+ + D-Glucosamine phosphate + dADP  (cytosol)
   Genes: CP012938_1_2598
   KEGG R01965; MetaNetX MNXR105331

17. ATP:D-hexose 6-phosphotransferase (rxn02042_c0), EC 2.7.1.1, 2.7.1.2
   ATP + D-Hexose → ADP + D-Hexose 6-phosphate  (cytosol)
   Genes: CP012938_1_2598
   KEGG R02848; MetaNetX MNXR107773

18. ITP:D-hexose 6-phosphotransferase (rxn02043_c0), EC 2.7.1.1, 2.7.1.2
   ITP + D-Hexose → IDP + D-Hexose 6-phosphate  (cytosol)
   Genes: CP012938_1_2598
   KEGG R02849; MetaNetX MNXR107774

19. dATP:D-hexose 6-phosphotransferase (rxn02044_c0), EC 2.7.1.1, 2.7.1.2
   dATP + D-Hexose → dADP + D-Hexose 6-phosphate  (cytosol)
   Genes: CP012938_1_2598
   KEGG R02850; MetaNetX MNXR107775

20. ATP:D-hexose 6-phosphotransferase (rxn02057_c0), EC 2.7.1.1, 2.7.1.2
   ATP + Sorbitol → H+ + ADP + Sorbitol 6-phosphate  (cytosol)
   Genes: CP012938_1_2598
   KEGG R02865; MetaNetX MNXR107786

21. ITP:D-hexose 6-phosphotransferase (rxn02059_c0), EC 2.7.1.1, 2.7.1.2
   ITP + Sorbitol → H+ + IDP + Sorbitol 6-phosphate  (cytosol)
   Genes: CP012938_1_2598
   KEGG R02867; MetaNetX MNXR107788

22. dATP:D-hexose 6-phosphotransferase (rxn02060_c0), EC 2.7.1.1, 2.7.1.2
   dATP + Sorbitol → H+ + dADP + Sorbitol 6-phosphate  (cytosol)
   Genes: CP012938_1_2598
   KEGG R02868; MetaNetX MNXR107789

23. alpha-D-Hexose 1-phosphate 1,6-phosphomutase (rxn02379_c0), EC 5.4.2.2
   alpha-D-Hexose 1-phosphate ⇌ alpha-D-Hexose 6-phosphate  (cytosol)
   Genes: CP012938_1_1607
   KEGG R03319; MetaNetX MNXR108091

24. ITP:D-glucose 6-phosphotransferase (rxn15058_c0), EC 2.7.1.1, 2.7.1.2
   ITP + ALPHA-D-GLUCOSE → H+ + IDP + 6-O-phosphonato-alpha-D-glucopyranose  (cytosol)
   Genes: CP012938_1_2598

25. ITP:D-glucose 6-phosphotransferase (rxn15059_c0), EC 2.7.1.1, 2.7.1.2
   beta-D-Glucose + ITP → H+ + IDP + beta-D-Glucose 6-phosphate  (cytosol)
   Genes: CP012938_1_2598

26. ATP:D-fructose 6-phosphotransferase (rxn15081_c0), EC 2.7.1.1, 2.7.1.2
   ATP + D-Fructose → H+ + ADP + 6-O-phosphonato-beta-D-fructofuranose  (cytosol)
   Genes: CP012938_1_2598

27. ITP:D-fructose 6-phosphotransferase (rxn15084_c0), EC 2.7.1.1, 2.7.1.2
   D-Fructose + ITP → H+ + IDP + 6-O-phosphonato-beta-D-fructofuranose  (cytosol)
   Genes: CP012938_1_2598

28. D-Ribose 1,5-phosphomutase (rxn15115_c0), EC 5.4.2.2
   Ribose 1-phosphate ⇌ alpha-D-Ribose 5-phosphate  (cytosol)
   Genes: CP012938_1_1607

29. dATP:D-glucose 6-phosphotransferase (rxn15148_c0), EC 2.7.1.1, 2.7.1.2
   dATP + ALPHA-D-GLUCOSE → H+ + dADP + 6-O-phosphonato-alpha-D-glucopyranose  (cytosol)
   Genes: CP012938_1_2598

30. dATP:D-glucose 6-phosphotransferase (rxn15149_c0), EC 2.7.1.1, 2.7.1.2
   beta-D-Glucose + dATP → H+ + dADP + beta-D-Glucose 6-phosphate  (cytosol)
   Genes: CP012938_1_2598

31. dATP:D-fructose 6-phosphotransferase (rxn15150_c0), EC 2.7.1.1, 2.7.1.2
   D-Fructose + dATP → H+ + dADP + 6-O-phosphonato-beta-D-fructofuranose  (cytosol)
   Genes: CP012938_1_2598

32. ATP:D-mannose 6-phosphotransferase (rxn15173_c0), EC 2.7.1.1, 2.7.1.2
   ATP + ALPHA-D-MANNOSE → H+ + ADP + D-mannose-6-phosphate  (cytosol)
   Genes: CP012938_1_2598

33. ATP:D-mannose 6-phosphotransferase (rxn15174_c0), EC 2.7.1.1, 2.7.1.2
   ATP + beta-D-Mannose → H+ + ADP + D-mannose-6-phosphate  (cytosol)
   Genes: CP012938_1_2598

34. ITP:D-mannose 6-phosphotransferase (rxn15175_c0), EC 2.7.1.1, 2.7.1.2
   ITP + ALPHA-D-MANNOSE → H+ + IDP + D-mannose-6-phosphate  (cytosol)
   Genes: CP012938_1_2598

35. ITP:D-mannose 6-phosphotransferase (rxn15176_c0), EC 2.7.1.1, 2.7.1.2
   ITP + beta-D-Mannose → H+ + IDP + D-mannose-6-phosphate  (cytosol)
   Genes: CP012938_1_2598

36. dATP:D-mannose 6-phosphotransferase (rxn15180_c0), EC 2.7.1.1, 2.7.1.2
   dATP + ALPHA-D-MANNOSE → H+ + D-mannose-6-phosphate + dADP  (cytosol)
   Genes: CP012938_1_2598

37. dATP:D-mannose 6-phosphotransferase (rxn15181_c0), EC 2.7.1.1, 2.7.1.2
   dATP + beta-D-Mannose → H+ + D-mannose-6-phosphate + dADP  (cytosol)
   Genes: CP012938_1_2598

38. ATP:alpha-D-glucose 6-phosphotransferase (rxn15249_c0), EC 2.7.1.1, 2.7.1.2
   ATP + ALPHA-D-GLUCOSE → H+ + ADP + 6-O-phosphonato-alpha-D-glucopyranose  (cytosol)
   Genes: CP012938_1_2598

39. ATP:D-glucosamine 6-phosphotransferase (rxn15284_c0), EC 2.7.1.1, 2.7.1.2
   ATP + beta-D-Glucosamine → H+ + ADP + D-Glucosamine phosphate  (cytosol)
   Genes: CP012938_1_2598

40. ITP:D-glucosamine 6-phosphotransferase (rxn15287_c0), EC 2.7.1.1, 2.7.1.2
   ITP + beta-D-Glucosamine → H+ + IDP + D-Glucosamine phosphate  (cytosol)
   Genes: CP012938_1_2598

41. dATP:D-glucosamine 6-phosphotransferase (rxn15288_c0), EC 2.7.1.1, 2.7.1.2
   dATP + beta-D-Glucosamine → H+ + D-Glucosamine phosphate + dADP  (cytosol)
   Genes: CP012938_1_2598

42. ATP:D-fructose 6-phosphotransferase (rxn15435_c0), EC 2.7.1.1, 2.7.1.2
   ATP + FRUCTOSE → H+ + ADP + 6-O-phosphonato-beta-D-fructofuranose  (cytosol)
   Genes: CP012938_1_2598

Genes: CP012938_1_2598, CP012938_1_1607